One subsystem of Published model iAbaylyiV4, a genome-scale metabolic model of Acinetobacter baylyi ADP1: 1 reaction and 1 gene.
The model file names no subsystems; reactions are grouped by the subsystem or pathway that their identifiers have in BiGG, VMH, KEGG or MetaCyc, so a group may be only a fragment of its pathway.

1. adenosine nucleosidase
   adenosine + h2o → adenine + ribose  (cytosol)
   Genes: ACIAD_RS10910 [ACIAD2386]

Subsystem: adenine and adenosine salvage II